A KEGG organism pathway
Organism: Hyphomicrobium denitrificans 1NES1 (Prokaryotes > Bacteria > Alphaproteobacteria > Hyphomicrobium)
Derived from the reference map by orthology, which does not show that the pathway is active here.
Only part of this genome's gene assignments is listed here.

Reaction sequence 1 (genes listed for only part of it)
Step 1: D-Glucose 1-phosphate => dTDP-glucose. dTTP + D-Glucose 1-phosphate <=> Diphosphate + dTDP-glucose (R02328, EC 2.7.7.24). Catalysed by glucose-1-phosphate thymidylyltransferase: HYPDE_25003.
Step 2: dTDP-glucose => dTDP-4-oxo-6-deoxy-D-glucose. dTDP-glucose <=> dTDP-4-oxo-6-deoxy-D-glucose + H2O (R06513, EC 4.2.1.46). Catalysed by dTDP-glucose 4,6-dehydratase: HYPDE_25008.
Step 3: dTDP-4-oxo-6-deoxy-D-glucose <=> dTDP-4-dehydro-beta-L-rhamnose (R06514, EC 5.1.3.13). Catalysed by dTDP-4-dehydrorhamnose 3,5-epimerase: HYPDE_25013, HYPDE_29608.
Step 4: dTDP-4-dehydro-beta-L-rhamnose => dTDP-L-rhamnose. Reaction R02777.

Further reactions
  D-Glucose 1-phosphate <=> D-Glucose 6-phosphate (R08639, EC 5.4.2.2). Catalysed by phosphomannomutase / phosphoglucomutase: HYPDE_31173.
  1D-myo-Inositol 3-phosphate => myo-Inositol. 1D-myo-Inositol 3-phosphate + H2O <=> myo-Inositol + Orthophosphate (R01187, EC 3.1.3.25). Catalysed by myo-inositol-1(or 4)-monophosphatase: HYPDE_35848.

Name of this pathway: Streptomycin biosynthesis - Hyphomicrobium denitrificans 1NES1
KEGG pathway hdt00521
Class: Metabolism > Biosynthesis of other secondary metabolites
